Propanoate metabolism in Helicobacter pylori Hp A 9
Subsystem of AGORA2 Helicobacter pylori Hp A 9, a genome-scale metabolic model of Helicobacter pylori Hp A 9, version 2.01. It holds 6 reactions and 8 genes.
Reactions are grouped by the subsystem they have in other AGORA2 strains.

1. Acetate Coenzyme A Ligase (ADP-Forming) (ACCOAL), EC 6.2.1.13
   ATP + CoA + Propionate -> ADP + phosphate + Propanoyl-CoA  (cytoplasm)
   Genes: unknown gene and (AYS31_RS04285 or WP_001175441.1)
   MetaNetX MNXR95221

2. S 2 Methyl 3 oxopropanoyl CoA pyruvate carboxyltransferase (PYRCT)
   (S)-methylmalonyl-CoA(5-) + Pyruvate <-> Oxaloacetate + Propanoyl-CoA  (cytoplasm)
   Genes: AYS31_RS04085 or WP_001124579.1
   MetaNetX MNXR84576

3. Malonyl CoA pyruvate carboxytransferase (MALCOAPYRCT)
   Malonyl-CoA + Pyruvate <-> Acetyl-CoA + Oxaloacetate  (cytoplasm)
   Genes: AYS31_RS04085 or WP_001124579.1
   MetaNetX MNXR14578

4. ATP:branched-chain-fatty-acid 1-phosphotransferase (BFAPT)
   ATP + H+ + Isobutyrate, 2-Methylpropanoate <-> 2-Methylpropanoyl phosphate + ADP  (cytoplasm)
   Genes: WP_000909676.1

5. (S)-Methylmalonyl-CoA hydrolase (MMCOAH)
   H2O + (S)-methylmalonyl-CoA(5-) <-> Methylmalonate + CoA + H+  (cytoplasm)
   Genes: AYS31_RS03385
   MetaNetX MNXR84987

6. 3-Oxopropanoate:NADP+ oxidoreductase (decarboxylating, CoA-acetylating) (MMSAD5)
   CoA + 3-oxopropanoate + NADP+ <-> H+ + Malonyl-CoA + NADPH  (cytoplasm)
   Genes: WP_000860863.1 or AYS31_RS06090
   MetaNetX MNXR8994

Genes: AYS31_RS04285, WP_001175441.1, WP_000909676.1, AYS31_RS04085, WP_001124579.1, AYS31_RS03385, WP_000860863.1, AYS31_RS06090